Riboflavin metabolism in Mycoplasmoides genitalium G37
Subsystem of 243273.25 (emmamglass/PATHGENN), a genome-scale metabolic model of Mycoplasmoides genitalium G37. It holds 5 reactions and 4 genes.
The model file names no subsystems; reactions are grouped by the subsystem or pathway that their identifiers have in BiGG, VMH, KEGG or MetaCyc, so a group may be only a fragment of its pathway.
The model names genes by KEGG entries, such as erm:EYR00_04730. These are probably homologs, not this organism's own genes.

- 5-Amino-6--5-phosphoribitylaminouracil + H2O -> 4--1-D-Ribitylamino-5-aminouracil + Phosphate in the cytosol. 5-amino-6-(5-phosphoribitylamino)uracil phosphatase (EC 3.1.3.-, 3.1.3.104), encoded by erm:EYR00_04730 or msy:MS53_0680 or bmq:BMQ_0674.
- FMN + H2O -> Riboflavin + Phosphate + H+ in the cytosol. Fmn Hydrolase (EC 3.1.3.-, 3.1.3.102, 3.1.3.2), encoded by erm:EYR00_04730.
- ATP + Riboflavin <-> ADP + FMN in the cytosol. ATP:riboflavin 5'-phosphotransferase (EC 2.7.1.26), encoded by mge:MG_145.
- ATP + FMN -> PPi + FAD in the cytosol. ATP:FMN adenylyltransferase (EC 2.7.7.2), encoded by mge:MG_145.
- H2O + H+ + Riboflavin -> Ribitol + Lumichrome in the cytosol. Riboflavin hydrolase (EC 3.5.99.1), no gene assigned.

Genes: erm:EYR00_04730, msy:MS53_0680, bmq:BMQ_0674, mge:MG_145